Exchange and demand reactions in Azospirillum lipoferum 4B
Subsystem of KBase model GCF_000283655.1, a genome-scale metabolic model of Azospirillum lipoferum 4B. It holds 118 reactions.

Boundary reactions, extracellular space, leaves the system: Gly-Gln; L-Serine; BET; Gly-Cys; L-Aspartate; D-Mannitol; Ubiquinone-8; L-methionine R-oxide; Sulfoacetate; hexanesulfonate; Gly-Met; Taurine; Spermidine; L-Cysteate; gly-asp-L; Vitamin B12; N-Acetyl-D-glucosamine; Fumarate; Gly-Phe; Ornithine; Thyminose; Glycerol-3-phosphate; Isethionate; D-Methionine; Sorbitol; Hg2+; Sucrose; Maltose; Nitrite; MOPS; Ala-His; Uracil; Ursin; Cys-Gly; H2S2O3; Ala-Gln; L-Valine; Cd2+; Cbl; L-alanylglycine; D-Galacturonate; Ala-Leu; BIOT; L-Methionine S-oxide; L-Glutamate; GLUM; L-Histidine; L-Arabinose; Pb; L-Methionine; Arsenate; CO2; Succinate; Vitamin B12r; Gly-Tyr; (R)-3-Hydroxybutanoate; ala-L-asp-L; Gly-Leu; methanesulfonate; ala-L-glu-L; L-Lysine; Nitrate; Ferrichrome; gly-glu-L; met-L-ala-L; Glucuronate; ocdca; Palmitate; Xylose; Aminoethanol; L-Leucine; Ubiquinol-8; 4-Hydroxy-benzylalcohol; D-Ribose; Arsenite; gly-pro-L; Myristic acid; PPi; Putrescine; TRHL; L-Proline; 2-keto-3-deoxygluconate; ethanesulfonate; Salicin; L-Isoleucine; Dulcose; D-Mannose; L-Lactate; XAN; butanesulfonate; Choline; Formate; ala-L-Thr-L; Fe(III)dicitrate; gly-asn-L; Citrate; D-Fructose.
Boundary reactions, extracellular space, both ways: Fe2+; Ca2+; O2; H+; Sulfate; Mn2+; Cl-; fe3; K+; Co2+; Phosphate; Cu2+; Zn2+; Mg; D-Glucose; NH3; Na+; H2O.
Boundary reactions, cytosol, leaves the system: Biomass; glycogen(n-1); S-Adenosyl-4-methylthio-2-oxobutanoate.